SRR9219868.asm1 (Gibbons-Lab/2021_microbiome_course_data): Energy Metabolism
Organism: an organism or community that the file does not name
7 reactions and 15 genes.
The model file names no subsystems; reactions are grouped by the subsystem or pathway that their identifiers have in BiGG, VMH, KEGG or MetaCyc, so a group may be only a fragment of its pathway.

1. Cytochrome-c oxidase (2 protons translocated) periplasm (CYOO2pp), EC 1.9.3.1
   2 Ferrocytochrome C [cytosol] + 4 H+ [cytosol] + 0.5 O2 [cytosol] → 2 Ferricytochrome c [cytosol] + H2O [cytosol] + 2 H+ [periplasm]
   Genes: k141_104_13 and k141_104_14

2. Cytochrome b Cytochrome c electron transfer (CYTBCYTC)
   Ferricytochrome c + Ferrocytochrome c C42H53FeN8O6S2 ⇌ Ferricytochrome b + Ferrocytochrome C  (cytosol)
   Genes: k141_172_2

3. Cytochrome b Menaquinone oxidoreductase (CYTBMQOR2pp)
   2 Ferricytochrome b [cytosol] + Menaquinol 8 [cytosol] → 2 Ferrocytochrome c C42H53FeN8O6S2 [cytosol] + 2 H+ [periplasm] + Menaquinone 8 [cytosol]
   Genes: k141_227_26

4. Menaquinone:FAD oxidoreductase (FADMQOR)
   FADH2 + Menaquinone 8 → FAD + Menaquinol 8  (cytosol)
   Genes: k141_156_69 or k141_86_2 or k141_86_3

5. Menaquinone cytochrome oxidoreductase (periplasmic) 3 proton translocated / 2e- (CYTMQOR3pp)
   2 Ferricytochrome c [cytosol] + H+ [cytosol] + Menaquinol 8 [cytosol] → 2 Ferrocytochrome C [cytosol] + 3 H+ [periplasm] + Menaquinone 8 [cytosol]
   Genes: k141_79_8

6. Formate Dehydrogenase (menaquinone-8) (periplasm) 2 protons (FDH5r2pp), EC 1.2.2.1
   Formate [periplasm] + 3 H+ [cytosol] + Menaquinone 8 [cytosol] → CO2 [periplasm] + 2 H+ [periplasm] + Menaquinol 8 [cytosol]
   Genes: k141_148_4 and k141_148_5

7. Hydrogenase (menaquinone8: 2 protons) (HYD2)
   Hydrogen [cytosol] + 2 H+ [cytosol] + Menaquinone 8 [cytosol] → 2 H+ [extracellular space] + Menaquinol 8 [cytosol]
   Genes: k141_127_9 and k141_213_155 and k141_60_51 and k141_60_69 and k141_60_70